One subsystem of Skeletal Muscle ['T3(81403)'] (ACabbia/tissueModels-distance), a genome-scale metabolic model of an organism or community that the file does not name: 9 reactions and 9 genes.
The model file names no subsystems; reactions are grouped by the subsystem or pathway that their identifiers have in BiGG, VMH, KEGG or MetaCyc, so a group may be only a fragment of its pathway.

1. 2-deoxy-D-ribose 1-phosphate phosphorylase
   2-deoxy-D-ribofuranose 1-phosphate(2-) + water => 2-deoxy-D-ribose + hydrogenphosphate  (cytoplasm)

2. D-3-Amino-isobutanoate:pyruvate aminotransferase, mitochondrial, EC 2.6.1.40
   (R)-3-aminoisobutyric acid + pyruvate <=> 2-methyl-3-oxopropanoate + L-alanine  (mitochondrion)
   Genes: HGNC:14412

3. (R)-3-Amino-2-methylpropanoate:2-oxoglutarate aminotransferase EC:2.6.1.22
   (R)-3-aminoisobutyric acid + 2-oxoglutarate(2-) <=> 2-methyl-3-oxopropanoate + L-glutamate(1-)  (mitochondrion)
   Genes: HGNC:23

4. dihydropyrimidinase (5,6-dihydrouracil), EC 3.5.2.2
   5,6-dihydrouracil + water => N-carbamoyl-beta-alaninate + proton  (cytoplasm)
   Genes: HGNC:3013 or HGNC:3014 or HGNC:3015

5. b-ureidopropionase, EC 3.5.1.6
   N-carbamoyl-beta-alaninate + water + 2 proton => beta-alanine + carbon dioxide + ammonium  (cytoplasm)
   Genes: HGNC:16297

6. dihydrouracil dehydrogenase (NADP), EC 1.3.1.2
   5,6-dihydrouracil + NADP(3-) <=> proton + NADPH(4-) + uracil  (cytoplasm)
   Genes: HGNC:3012

7. Uridine triphosphate pyrophosphohydrolase Pyrimidine metabolism EC:3.6.1.19, EC 3.6.1.8, 3.6.1.9
   water + UTP(4-) => proton + diphosphate(3-) + UMP(2-)  (extracellular space)
   Genes: HGNC:6176

8. 2-Deoxyguanosine 5-triphosphate pyrophosphohydrolase Purine metabolism EC:3.6.1.19, EC 3.6.1.-, 3.6.1.9
   dGTP + water <=> dGMP(2-) + proton + diphosphate(3-)  (extracellular space)
   Genes: HGNC:6176

9. ATP:deoxycitidine 5-phosphotransferase Pyrimidine metabolism EC:2.7.1.74
   ATP(4-) + 2'-deoxycytidine => ADP(3-) + dCMP(2-) + proton  (cytoplasm)
   Genes: HGNC:2704

Genes: HGNC:14412, HGNC:3013, HGNC:3014, HGNC:3015, HGNC:3012, HGNC:16297, HGNC:6176, HGNC:2704, HGNC:23

Subsystem: Pyrimidine catabolism